(5Z)-dodecenoate biosynthesis II in Citrobacter youngae
Subsystem of Citrobacter_youngae_Metacyc (JunGeng/Microbiota-D3), a genome-scale metabolic model of Citrobacter youngae. It holds 5 reactions and 7 genes.

1. trans-2-decenoyl-ACP isomerase;(2E)-dec-2-enoyl-[acp] isomerase;trans-2-decenoyl-[acyl-carrier-protein] isomerase;trans-2-decenoyl-[acyl-carrier protein] isomerase (5.3.3.14-RXN), EC 5.3.3.14
   O-(S-2E-decenoylpantetheine-4'-phosphoryl)-L-serine residue <=> Cis-delta-3-decenoyl-ACPs  (system)
   Genes: WP_101742843.1

2. (5Z)-3-oxo-dodec-5-enoyl-[acp] synthase;beta-keto-cis-Delta5-dodecenoyl-[acp] synthase (RXN0-2141), EC 2.3.1.179, 2.3.1.41
   Cis-delta-3-decenoyl-ACPs + Malonyl-acyl-carrierprotein- + H+ => Acyl carrier protein + CO2 + O-[S-3-oxo-(5Z-dodecenoylpantetheine)-4'-phosphoryl]-L-serine residue  (system)
   Genes: WP_124021817.1 or WP_124021974.1
   Evidence: PMID 11566998

3. 3-oxo-cis-Delta5-dodecenoyl-[acp] reductase (RXN0-2142), EC 1.1.1.100
   NADPH + H+ + O-[S-3-oxo-(5Z-dodecenoylpantetheine)-4'-phosphoryl]-L-serine residue => NADP+ + O-[S-(3R)-hydroxy-(5Z)-dodecenoylpantetheine-4'-phosphoryl]-L-serine residue  (system)
   Genes: fabG or QRZ63_RS21315

4. 3-hydroxy cis Delta5-dodecenoyl-[acp] dehydratase (RXN0-2144), EC 4.2.1.59
   O-[S-(3R)-hydroxy-(5Z)-dodecenoylpantetheine-4'-phosphoryl]-L-serine residue => O-[S-(2E,5Z-dodecadienoylpantetheine)-4'-phosphoryl]-L-serine residue + H2O  (system)
   Genes: fabZ

5. cis-Delta5-dodecenoyl-[acp]:NAD+ oxidoreductase (RXN0-2145), EC 1.3.1.9
   NADH + H+ + O-[S-(2E,5Z-dodecadienoylpantetheine)-4'-phosphoryl]-L-serine residue => Cis-Delta5-dodecenoyl-ACPs + NAD+  (system)
   Genes: fabI